One subsystem of 1540.0 (lanl/friendlyNets), a genome-scale metabolic model of Metaclostridioides mangenotii: 12 reactions and 6 genes.
The model file names no subsystems; reactions are grouped by the subsystem or pathway that their identifiers have in BiGG, VMH, KEGG or MetaCyc, so a group may be only a fragment of its pathway.

- 2-Oxoglutarate + L-Tyrosine <-> L-Glutamate + p-hydroxyphenylpyruvate in the cytosol. L-Tyrosine:2-oxoglutarate aminotransferase (EC 2.6.1.1, 2.6.1.5, 2.6.1.57), encoded by WP_257432187.1 or WP_257431513.1 or WP_257432508.1 or WP_257432629.1 or WP_257430916.1 or WP_257432187.1 or WP_216465536.1 or WP_257432187.1.
- Chorismate -> 4-Hydroxybenzoate + Pyruvate in the cytosol. chorismate pyruvate-lyase (4-hydroxybenzoate-forming) (EC 4.1.3.40), no gene assigned.
- 4-Hydroxybenzoate + Farnesylfarnesylgeraniol -> 3-Octaprenyl-4-hydroxybenzoate + PPi + H+ in the cytosol. all-trans-octaprenyl-diphosphate:4-hydroxybenzoate 3-octaprenyltransferase (EC 2.5.1.-, 2.5.1.39), no gene assigned.
- Chorismate -> Isochorismate in the cytosol. Chorismate hydroxymutase (EC 5.4.4.2, 5.4.99.6), no gene assigned.
- Isochorismate + 2-Oxoglutarate + H+ -> CO2 + 2-Succinyl-5-enolpyruvyl-6-hydroxy-3-cyclohexene-1-carboxylate in the cytosol. 2-succinyl-5-enolpyruvyl-6-hydroxy-3-cyclohexene-1-carboxylate synthase (EC 2.2.1.9), no gene assigned.
- 2-Succinyl-5-enolpyruvyl-6-hydroxy-3-cyclohexene-1-carboxylate -> SHCHC + Pyruvate in the cytosol. 2-succinyl-6-hydroxy-2,4-cyclohexadiene-1-carboxylate synthase (EC 4.2.99.20), no gene assigned.
- SHCHC -> H2O + Succinylbenzoate in the cytosol. (1R,6R)-6-hydroxy-2-succinylcyclohexa-2,4-diene-1-carboxylate hydrolyase (2-succinylbenzoate-forming) (EC 4.2.1.113), no gene assigned.
- Succinylbenzoate + ATP + CoA -> PPi + AMP + H+ + Succinylbenzoyl-CoA in the cytosol. O-Succinylbenzoate:CoA ligase (AMP-forming) (EC 6.2.1.26), no gene assigned.
- 2-Octaprenyl-6-methoxyphenol + NADPH + O2 -> H2O + NADP + H+ + 2-Octaprenyl-6-methoxy-1,4-benzoquinone in the cytosol. rxn03396 (EC 1.14.13.-), no gene assigned.
- 2-Octaprenyl-6-methoxy-1,4-benzoquinone + S-Adenosyl-L-methionine -> 2-Octaprenyl-3-methyl-6-methoxy-1,4-benzoquinone + S-Adenosyl-homocysteine + H+ in the cytosol. rxn03397_c0 (EC 2.1.1.201), no gene assigned.
- NADPH + O2 + H+ + 2-Octaprenyl-3-methyl-6-methoxy-1,4-benzoquinone -> H2O + NADP + 2-Octaprenyl-3-methyl-5-hydroxy-6-methoxy-1,4-benzoquinone in the cytosol. 2-Octaprenyl-3-methyl-6-methoxy-1,4-benzoquinone ,NADPH2:oxygen oxidoreductase (EC 1.14.13.-), no gene assigned.
- 2-Octaprenyl-3-methyl-5-hydroxy-6-methoxy-1,4-benzoquinone + S-Adenosyl-L-methionine -> S-Adenosyl-homocysteine + H+ + Ubiquinone-8 in the cytosol. 3-demethylubiquinone-9 3-o-methyltransferase (EC 2.1.1.64), no gene assigned.

Genes: WP_257432187.1, WP_257431513.1, WP_257432508.1, WP_257432629.1, WP_257430916.1, WP_216465536.1

Subsystem: Ubiquinone and other terpenoid-quinone biosynthesis